Cardiolipin Biosynthesis CL(16:0/16:0/18:3(9Z,12Z,15Z)/20:0) (SMP0080925, PW081941)

Organism: Arabidopsis thaliana
Category: Metabolite Pathway / Metabolic

Summary
Cardiolipin (CL) is an important component of the inner mitochondrial membrane, and it is essential for the optimal function of numerous enzymes that are involved in mitochondrial energy metabolism (Wikipedia). Cardiolipin biosynthesis occurs mainly in the mitochondria. All membrane-localized enzymes are coloured dark green in the image. First, dihydroxyacetone phosphate (or glycerone phosphate) from glycolysis is used by the chloroplastic enzyme glycerol-3-phosphate dehydrogenase [NAD(+)] to synthesize sn-glycerol 3-phosphate. Second, the mitochondrial enzyme glycerol-3-phosphate acyltransferase esterifies an acyl-group to the sn-1 position of sn-glycerol 3-phosphate to form 1-acyl-sn-glycerol 3-phosphate (lysophosphatidic acid or LPA). Third, the enzyme 1-acyl-sn-glycerol-3-phosphate acyltransferase converts LPA into phosphatidic acid (PA or 1,2-diacyl-sn-glycerol 3-phosphate) by esterifying an acyl-group to the sn-2 position of the glycerol backbone. PA is then transferred to the inner mitochondrial membrane to continue cardiolipin synthesis. Fourth, magnesium-dependent phosphatidate cytidylyltransferase catalyzes the conversion of PA into CDP-diacylglycerol. Fifth, CDP-diacylglycerol--glycerol-3-phosphate 3-phosphatidyltransferase synthesizes phosphatidylglycerophosphate (PGP). Sixth, phosphatidylglycerophosphatase and protein-tyrosine phosphatase dephosphorylates PGP to form phosphatidylglycerol (PG). Last, cardiolipin synthase catalyzes the synthesis of cardiolipin by transferring a phosphatidyl group from a second CDP-diacylglycerol to PG. It requires a divalent metal cation cofactor.

Proteins
Cardiolipin synthase (CMP-forming), mitochondrial (CLS, Q93YW7); Phosphatidate cytidylyltransferase 1 (CDS1, O04928); 1-acyl-sn-glycerol-3-phosphate acyltransferase 3 (LPAT3, Q9SYC8); Putative dual specificity protein phosphatase DSP8 (AT2G35680, Q9ZQP1); glycerol-3-phosphate acyltransferase 1 (GPAT1, Q9SHJ5); CDP-diacylglycerol--glycerol-3-phosphate 3-phosphatidyltransferase 1, chloroplastic (PGP1, O80952); Glycerol-3-phosphate dehydrogenase [NAD(+)] 1, chloroplastic (DHAPRD, Q9SCX9)

Metabolites
CDP-DG(16:0/16:0); CDP-DG(18:3(9Z,12Z,15Z)/20:0); CL(16:0/16:0/18:3(9Z,12Z,15Z)/20:0); Coenzyme A; Cytidine monophosphate; Cytidine triphosphate; Dihydroxyacetone phosphate; Glycerol 3-phosphate; Hydrogen Ion; LPA(16:0/0:0); NAD; NADH; PA(16:0/16:0); PG(16:0/16:0); PGP(16:0/16:0); Palmityl-CoA; Phosphate; Pyrophosphate; Water

Reactions
1. NADH + Dihydroxyacetone phosphate + Hydrogen Ion => NAD + Glycerol 3-phosphate; catalysed by Glycerol-3-phosphate dehydrogenase [NAD(+)], chloroplastic (DHAPRD)
2. Palmityl-CoA + Glycerol 3-phosphate => Coenzyme A + LPA(16:0/0:0); catalysed by glycerol-3-phosphate acyltransferase 1 (GPAT1)
3. Palmityl-CoA + LPA(16:0/0:0) => Coenzyme A + PA(16:0/16:0); catalysed by 1-acyl-sn-glycerol-3-phosphate acyltransferase 3 (LPAT3)
4. Transport: PA(16:0/16:0) [Mitochondrial Outer Membrane] => PA(16:0/16:0) [Mitochondrial Inner Membrane]
5. Cytidine triphosphate + PA(16:0/16:0) => Pyrophosphate + CDP-DG(16:0/16:0); catalysed by Phosphatidate cytidylyltransferase 1 (CDS1); EC 2.7.7.41
6. Glycerol 3-phosphate + CDP-DG(16:0/16:0) => Cytidine monophosphate + PGP(16:0/16:0); catalysed by CDP-diacylglycerol--glycerol-3-phosphate 3-phosphatidyltransferase 1, chloroplastic (PGP1); EC 2.7.8.5
7. Water + PGP(16:0/16:0) => PG(16:0/16:0) + Phosphate; catalysed by Putative dual specificity protein phosphatase DSP8 (AT2G35680)
8. PG(16:0/16:0) + CDP-DG(18:3(9Z,12Z,15Z)/20:0) => Cytidine monophosphate + CL(16:0/16:0/18:3(9Z,12Z,15Z)/20:0); catalysed by Cardiolipin synthase (CMP-forming), mitochondrial (CLS)

Linked pathways
Glycolysis via Dihydroxyacetone phosphate

References
PMID 22409430, PMID 22303259, PMID 9628582, PMID 27862469, PMID 14593172, PMID 12897259, PMID 11130712, PMID 14993207, PMID 9085581, PMID 12068104, PMID 10617197